De Novo Triacylglycerol Biosynthesis TG(20:0/22:0/13:0) (SMP0026339, PW027214)

Organism: Homo sapiens
Category: Metabolite Pathway / Metabolic

Summary:
A triglyceride (TG, triacylglycerol, TAG, or triacylglyceride) is an ester derived from glycerol and three fatty acids. Triglycerides are the main constituents of body fat in humans and other animals, as well as vegetable fat. They are also present in the blood to enable the bidirectional transference of adipose fat and blood glucose from the liver, and are a major component of human skin oils. (Wikipedia) De novo biosynthesis of triglycerides is also known as the phosphatidic acid pathway, and it is mainly associated with the liver and adipose tissue. All membrane-localized enzymes are coloured dark green in the image. First, dihydroxyacetone phosphate (or glycerone phosphate) from glycolysis is used by the cytosolic enzyme glycerol-3-phosphate dehydrogenase [NAD(+)] to synthesize sn-glycerol 3-phosphate. Second, the mitochondrial outer membrane enzyme glycerol-3-phosphate acyltransferase esterifies an acyl-group to the sn-1 position of sn-glycerol 3-phosphate to form 1-acyl-sn-glycerol 3-phosphate (lysophosphatidic acid or LPA). The next three steps are localized to the endoplasmic reticulum membrane. The enzyme 1-acyl-sn-glycerol-3-phosphate acyltransferase converts LPA into phosphatidic acid (1,2-diacyl-sn-glycerol 3-phosphate) by esterifying an acyl-group to the sn-2 position of the glycerol backbone. Next, magnesium-dependent phosphatidate phosphatase catalyzes the conversion of phosphatidic acid into diacylglycerol. Last, the enzyme diacylglycerol O-acyltransferase synthesizes triacylglycerol from diacylglycerol and a fatty acyl-CoA.

Reactions:
1. NADH + Dihydroxyacetone phosphate + Hydrogen Ion => NAD + Glycerol 3-phosphate; catalyst: Glycerol-3-phosphate dehydrogenase [NAD(+)], cytoplasmic (GPD1)
2. Eicosanoyl-CoA + Glycerol 3-phosphate => Coenzyme A + LPA(20:0/0:0); catalyst: Glycerol-3-phosphate acyltransferase 1, mitochondrial (GPAM)
3. LPA(20:0/0:0) + Docosanoyl-CoA => Coenzyme A + PA(20:0/22:0); catalyst: 1-acyl-sn-glycerol-3-phosphate acyltransferase alpha (AGPAT1)
4. Water + PA(20:0/22:0) => Phosphate + DG(20:0/22:0/0:0); catalyst: Phosphatidate phosphatase LPIN1 (LPIN1)
5. Tridecanoyl-CoA + DG(20:0/22:0/0:0) => Coenzyme A + TG(20:0/22:0/13:0); catalyst: Diacylglycerol O-acyltransferase 1 (DGAT1)

Linked pathways:
Glycolysis via Dihydroxyacetone phosphate

Proteins:
Glycerol-3-phosphate acyltransferase 1, mitochondrial (GPAM, Q9HCL2); Glycerol-3-phosphate dehydrogenase [NAD(+)], cytoplasmic (GPD1, P21695); 1-acyl-sn-glycerol-3-phosphate acyltransferase alpha (AGPAT1, Q99943); Diacylglycerol O-acyltransferase 1 (DGAT1, O75907); Phosphatidate phosphatase LPIN1 (LPIN1, Q14693)

Metabolites:
Coenzyme A; DG(20:0/22:0/0:0); Dihydroxyacetone phosphate; Docosanoyl-CoA; Eicosanoyl-CoA; Glycerol 3-phosphate; Hydrogen Ion; LPA(20:0/0:0); NAD; NADH; PA(20:0/22:0); Phosphate; TG(20:0/22:0/13:0); Tridecanoyl-CoA; Water

References:
PMID 18238778, PMID 21873652, PMID 16214399, PMID 8944226, PMID 24549054, PMID 7772607, PMID 14702039, PMID 17974005